Biotin metabolism in Thomasclavelia spiroformis
Subsystem of 29348.0 (lanl/friendlyNets), a genome-scale metabolic model of Thomasclavelia spiroformis. It holds 6 reactions and 2 genes.
The model file names no subsystems; reactions are grouped by the subsystem or pathway that their identifiers have in BiGG, VMH, KEGG or MetaCyc, so a group may be only a fragment of its pathway.

1. Biotin:CoA ligase (AMP-forming), EC 6.2.1.11, 6.3.4.10, 6.3.4.11
   BIOT + ATP -> PPi + Biotinyl-5-AMP  (cytosol)
   Genes: WP_117604508.1

2. Biotinyl-5'-AMP:apo-[carboxylase] ligase (AMP-forming), EC 6.3.4.10, 6.3.4.11, 6.3.4.15
   Biotinyl-5-AMP + Apo-[carboxylase] <-> AMP + H+ + Holo-[carboxylase]  (cytosol)
   Genes: WP_117604508.1

3. pimelyl-[acyl-carrier protein] methyl ester hydrolase, EC 3.1.1.85
   O-[S-(6-methoxycarbonylhexanoyl)pantetheine-4'-phosphoryl]-L-serine(1-) residue + H2O -> Methanol + 7-Hydroxy-7-oxoheptanoyl-[acyl-carrier protein]  (cytosol)

4. RXN-11484, EC 2.3.1.47
   L-Alanine + H+ + 7-Hydroxy-7-oxoheptanoyl-[acyl-carrier protein] -> CO2 + 8-Amino-7-oxononanoate + ACP  (cytosol)

5. S-Adenosyl-L-methionine:8-amino-7-oxononanoate aminotransferase, EC 2.6.1.62
   8-Amino-7-oxononanoate + S-Adenosyl-L-methionine -> 7-8-Diaminononanoate + S-Adenosyl-4-methylthio-2-oxobutanoate  (cytosol)

6. 7,8-Diaminononanoate:carbon-dioxide cyclo-ligase, EC 6.3.3.3
   7-8-Diaminononanoate + ATP + CO2 -> Dethiobiotin + ADP + Phosphate + 3 H+  (cytosol)
   Genes: WP_004609543.1

Genes: WP_117604508.1, WP_004609543.1